Cardiolipin Biosynthesis CL(i-15:0/a-21:0/a-21:0/a-25:0) (SMP0425421)

Organism: Mus musculus
Category: Metabolite Pathway / Metabolic

Summary:
Cardiolipin (CL) is an important component of the inner mitochondrial membrane where it constitutes about 20% of the total lipid composition. It is essential for the optimal function of numerous enzymes that are involved in mitochondrial energy metabolism (Wikipedia). Cardiolipin biosynthesis occurs mainly in the mitochondria, but there also exists an alternative synthesis route for CDP-diacylglycerol that takes place in the endoplasmic reticulum. This second route may supplement this pathway. All membrane-localized enzymes are coloured dark green in the image. First, dihydroxyacetone phosphate (or glycerone phosphate) from glycolysis is used by the cytosolic enzyme glycerol-3-phosphate dehydrogenase [NAD(+)] to synthesize sn-glycerol 3-phosphate. Second, the mitochondrial outer membrane enzyme glycerol-3-phosphate acyltransferase esterifies an acyl-group to the sn-1 position of sn-glycerol 3-phosphate to form 1-acyl-sn-glycerol 3-phosphate (lysophosphatidic acid or LPA). Third, the enzyme 1-acyl-sn-glycerol-3-phosphate acyltransferase converts LPA into phosphatidic acid (PA or 1,2-diacyl-sn-glycerol 3-phosphate) by esterifying an acyl-group to the sn-2 position of the glycerol backbone. PA is then transferred to the inner mitochondrial membrane to continue cardiolipin synthesis. Fourth, magnesium-dependent phosphatidate cytidylyltransferase catalyzes the conversion of PA into CDP-diacylglycerol. Fifth, CDP-diacylglycerol--glycerol-3-phosphate 3-phosphatidyltransferase synthesizes phosphatidylglycerophosphate (PGP). Sixth, phosphatidylglycerophosphatase and protein-tyrosine phosphatase dephosphorylates PGP to form phosphatidylglycerol (PG). Last, cardiolipin synthase catalyzes the synthesis of cardiolipin by transferring a phosphatidyl group from a second CDP-diacylglycerol to PG. It requires a divalent metal cation cofactor.

References:
PMID 3027100, PMID 3755721, PMID 3015943, PMID 1721057, PMID 16682971, PMID 16141072